SRR9220275.asm1 (Gibbons-Lab/2021_microbiome_course_data): Citric Acid Cycle
Organism: an organism or community that the file does not name
11 reactions and 12 genes.
The model file names no subsystems; reactions are grouped by the subsystem or pathway that their identifiers have in BiGG, VMH, KEGG or MetaCyc, so a group may be only a fragment of its pathway.

1. FRD, EC 1.3.5.1
   Flavin adenine dinucleotide reduced + Fumarate -> Flavin adenine dinucleotide oxidized + Succinate  (cytosol)
   Genes: k141_26_85

2. Fumarate reductase
   Fumarate + Menaquinol 8 -> Menaquinone 8 + Succinate  (cytosol)
   Genes: k141_26_85

3. Fumarate reductase, EC 1.3.99.1
   2-Demethylmenaquinol 8 + Fumarate -> 2-Demethylmenaquinone 8 + Succinate  (cytosol)
   Genes: k141_26_85

4. Malate dehydrogenase, EC 1.1.1.299, 1.1.1.37
   L-Malate + Nicotinamide adenine dinucleotide <-> H+ + Nicotinamide adenine dinucleotide - reduced + Oxaloacetate  (cytosol)
   Genes: k141_34_93 or k141_83_194

5. Citrate synthase, EC 2.3.3.1, 2.3.3.16, 2.3.3.3
   Acetyl-CoA + H2O + Oxaloacetate -> Citrate + Coenzyme A + H+  (cytosol)

6. Aconitate hydratase, EC 4.2.1.3
   Citrate <-> Isocitrate  (cytosol)

7. Isocitrate dehydrogenase (NADP), EC 1.1.1.42
   Isocitrate + Nicotinamide adenine dinucleotide phosphate <-> 2-Oxoglutarate + CO2 + Nicotinamide adenine dinucleotide phosphate - reduced  (cytosol)

8. 2-Oxogluterate dehydrogenase, EC 1.2.1.52, 1.2.4.2, 1.8.1.4, 2.3.1.61
   2-Oxoglutarate + Coenzyme A + Nicotinamide adenine dinucleotide -> CO2 + Nicotinamide adenine dinucleotide - reduced + Succinyl-CoA  (cytosol)
   Genes: k141_70_53 or k141_70_54 or (k141_12_9 and k141_70_53) or (k141_70_53 and k141_70_54)

9. 2 oxoglutarate decarboxylase, EC 4.1.1.71
   2-Oxoglutarate + H+ -> CO2 + Succinic semialdehyde  (cytosol)
   Genes: k141_51_18 or k141_83_135

10. Citrate lyase, EC 4.1.3.6
   Citrate -> Acetate + Oxaloacetate  (cytosol)
   Genes: k141_51_36 or (k141_51_35 and k141_51_36 and k141_51_37)

11. Succinate dehydrogenase, EC 1.3.5.1
   Flavin adenine dinucleotide reduced + Fumarate -> Flavin adenine dinucleotide oxidized + Succinate  (cytosol)
   Genes: k141_26_85 or k141_62_35